Methylglyoxal Metabolism in Bacillus subtilis
Subsystem of Bacillus subtilis (jmcamza/biotech-strains-gems), a genome-scale metabolic model of Bacillus subtilis. It holds 6 reactions and 10 genes.
The model file names no subsystems; reactions are grouped by the subsystem or pathway that their identifiers have in BiGG, VMH, KEGG or MetaCyc, so a group may be only a fragment of its pathway.

- Dihydroxyacetone phosphate => Methylglyoxal + Phosphate in the cytosol. Methylglyoxal synthase (EC 4.2.3.3), encoded by WP_013352661.1 or WP_013352798.1 (can also be spontaneous).
- H+ + Methylglyoxal + NADPH => Acetol + NADP+ in the cytosol. Aldose reductase (methylglyoxal) (EC 1.1.1.-), encoded by WP_013351040.1 or WP_014471380.1.
- H+ + Methylglyoxal + NADH => D-Lactaldehyde + NAD+ in the cytosol. D-Lactaldehyde:NAD+ 1-oxidoreductase (EC 1.1.1.79), encoded by WP_014469823.1.
- H+ + Methylglyoxal + NADPH => L-Lactaldehyde + NADP+ in the cytosol. L-Lactaldehyde:NADP+ 1-oxidoreductase (EC 1.2.1.49), no gene assigned.
- Reduced glutathione + Methylglyoxal => (R)-S-Lactoylglutathione in the cytosol. Lactoylglutathione lyase (EC 4.4.1.5), encoded by WP_013354053.1 or WP_014471155.1.
- H2O + (R)-S-Lactoylglutathione => Reduced glutathione + H+ + D-Lactate in the cytosol. Hydroxyacylglutathione hydrolase (EC 3.1.2.6), encoded by WP_013352327.1 or WP_014469887.1 or WP_014470665.1.

Genes: WP_013351040.1, WP_014471380.1, WP_013352327.1, WP_014469887.1, WP_014470665.1, WP_014469823.1, WP_013354053.1, WP_014471155.1, WP_013352661.1, WP_013352798.1